Biosynthesis of ansamycins in Serratia marcescens FGI94
Subsystem of Path2Models BMID000000142435, a genome-scale metabolic model of Serratia marcescens FGI94. It holds 1 reaction and 7 genes.
The model assigns no subsystems; reactions are grouped by the KEGG pathway of their KEGG reaction, so a group may be only a fragment of its pathway. Arrows are two-way because the pipeline did not curate directions.

1. sedoheptulose-7-phosphate:D-glyceraldehyde-3-phosphate glycolaldehydetransferase (MNXR60191_i), EC 2.2.1.-, 2.2.1.1
   sedoheptulose 7-phosphate(2-) + 1-deoxy-1-imino-D-erythrose 4-phosphate <-> 3-amino-3-deoxy-D-fructose 6-phosphate + D-ribose 5-phosphate  (intracellular)
   Genes: D781_2338 or D781_2339 or D781_3109 or D781_3110 or D781_3674 or D781_3884 or D781_3885
   KEGG R06590

Genes: D781_2338, D781_2339, D781_3109, D781_3110, D781_3674, D781_3884, D781_3885